AGORA 1.03 Fusobacterium nucleatum subsp. vincentii 4_1_13: Vitamin B6 metabolism
Organism: Fusobacterium nucleatum subsp. vincentii 4_1_13
4 reactions and 3 genes.

1. Erythrose 4-phosphate dehydrogenase (E4PD), EC 1.2.1.72
   D-Erythrose 4-phosphate + H2O + NAD+ <=> 4-Phospho-D-erythronate + 2 H+ + NADH  (cytosol)
   Genes: 469606.3.peg.234

2. NAD-dependent threonine 4-phosphate dehydrogenase (PHTHRDH)
   NAD+ + O-Phospho-4-hydroxy-L-threonine <=> 2-Amino-3-oxo-4-phosphonooxybutyrate + H+ + NADH  (cytosol)
   Genes: 469606.3.peg.1834

3. 4-hydroxythreonine-4-phosphate dehydrogenase (AMOPBHL)
   2-Amino-3-oxo-4-phosphonooxybutyrate + H+ => 3-Amino-2-oxopropyl phosphate + CO2  (cytosol)

4. Pyridoxine biosynthesis glutamine amidotransferase (PLPS)
   Glyceraldehyde 3-phosphate + L-glutamine + D-ribulose 5-phosphate(2-) => L-glutamate(1-) + 3 H2O + H+ + phosphate + Pyridoxal 5-phosphate  (cytosol)
   Genes: 469606.3.peg.626